One subsystem of Lactobacillus jensenii 208-1 (Tjmoutinho/Lactobacillus), a genome-scale metabolic model of Lactobacillus jensenii: 8 reactions and 11 genes.
The model file names no subsystems; reactions are grouped by the subsystem or pathway that their identifiers have in BiGG, VMH, KEGG or MetaCyc, so a group may be only a fragment of its pathway.

1. D-ribulose 5-phosphate formate-lyase (L-3,4-dihydroxybutan-2-one 4-phosphate-forming), EC 4.1.99.12
   D-Ribulose5-phosphate -> Formate + H+ + 3-4-dihydroxy-2-butanone4-phosphate  (cytosol)
   Genes: (596326_._3_._peg_._1850 or 596326_._3_._peg_._2909) and (596326_._3_._peg_._1850 or 596326_._3_._peg_._2909)

2. 5-amino-6-(D-ribitylamino)uracil butanedionetransferase, EC 2.5.1.78
   4--1-D-Ribitylamino-5-aminouracil + 3-4-dihydroxy-2-butanone4-phosphate <-> 2 H2O + Phosphate + H+ + 6-7-Dimethyl-8--1-D-ribityllumazine  (cytosol)
   Genes: 596326_._3_._peg_._1849 or 596326_._3_._peg_._2908

3. 6,7-Dimethyl-8-(1-D-ribityl)lumazine:6,7-dimethyl-8-(1-D-ribityl)lumazine 2,3-butanediyltransferase, EC 2.5.1.9
   H+ + 2 6-7-Dimethyl-8--1-D-ribityllumazine -> Riboflavin + 4--1-D-Ribitylamino-5-aminouracil  (cytosol)
   Genes: 596326_._3_._peg_._1851 or 596326_._3_._peg_._2910

4. ATP:riboflavin 5'-phosphotransferase, EC 2.7.1.26
   ATP + Riboflavin <-> ADP + FMN + H+  (cytosol)
   Genes: (596326_._3_._peg_._1231 or 596326_._3_._peg_._2885) and (596326_._3_._peg_._1231 or 596326_._3_._peg_._2885)

5. ATP:FMN adenylyltransferase, EC 2.7.7.2
   ATP + FMN -> PPi + FAD  (cytosol)
   Genes: (596326_._3_._peg_._1231 or 596326_._3_._peg_._2885) and (596326_._3_._peg_._1231 or 596326_._3_._peg_._2885)

6. GTP 7,8-8,9-dihydrolase (diphosphate-forming), EC 3.5.4.25
   3 H2O + GTP -> PPi + Formate + 3 H+ + 2,5-Diamino-6-(5'-phosphoribosylamino)-4-pyrimidineone  (cytosol)
   Genes: 596326_._3_._peg_._1850 or 596326_._3_._peg_._2909

7. 2,5-Diamino-6-hydroxy-4-(5-phosphoribosylamino)-pyrimidine 2-aminohydrolase, EC 3.5.4.26
   H2O + H+ + 2,5-Diamino-6-(5'-phosphoribosylamino)-4-pyrimidineone -> NH3 + 5-Amino-6--5-phosphoribosylaminouracil  (cytosol)
   Genes: ((596326_._3_._peg_._1852 or 596326_._3_._peg_._2911) and (596326_._3_._peg_._1852 or 596326_._3_._peg_._2911)) or 596326_._3_._peg_._792

8. 5-amino-6-(5-phosphoribitylamino)uracil:NADP+ 1'-oxidoreductase, EC 1.1.1.193
   NADP + 5-Amino-6--5-phosphoribitylaminouracil <-> NADPH + H+ + 5-Amino-6--5-phosphoribosylaminouracil  (cytosol)
   Genes: (596326_._3_._peg_._1852 or 596326_._3_._peg_._2911) or (596326_._3_._peg_._1852 or 596326_._3_._peg_._2911)

Subsystem: Riboflavin metabolism